De Novo Triacylglycerol Biosynthesis TG(i-22:0/16:0/21:0) (SMP0041734, PW042638)

Organism: Homo sapiens
Category: Metabolic

Summary:
A triglyceride (TG, triacylglycerol, TAG, or triacylglyceride) is an ester derived from glycerol and three fatty acids. Triglycerides are the main constituents of body fat in humans and other animals, as well as vegetable fat. They are also present in the blood to enable the bidirectional transference of adipose fat and blood glucose from the liver, and are a major component of human skin oils. (Wikipedia) De novo biosynthesis of triglycerides is also known as the phosphatidic acid pathway, and it is mainly associated with the liver and adipose tissue. All membrane-localized enzymes are coloured dark green in the image. First, dihydroxyacetone phosphate (or glycerone phosphate) from glycolysis is used by the cytosolic enzyme glycerol-3-phosphate dehydrogenase [NAD(+)] to synthesize sn-glycerol 3-phosphate. Second, the mitochondrial outer membrane enzyme glycerol-3-phosphate acyltransferase esterifies an acyl-group to the sn-1 position of sn-glycerol 3-phosphate to form 1-acyl-sn-glycerol 3-phosphate (lysophosphatidic acid or LPA). The next three steps are localized to the endoplasmic reticulum membrane. The enzyme 1-acyl-sn-glycerol-3-phosphate acyltransferase converts LPA into phosphatidic acid (1,2-diacyl-sn-glycerol 3-phosphate) by esterifying an acyl-group to the sn-2 position of the glycerol backbone. Next, magnesium-dependent phosphatidate phosphatase catalyzes the conversion of phosphatidic acid into diacylglycerol. Last, the enzyme diacylglycerol O-acyltransferase synthesizes triacylglycerol from diacylglycerol and a fatty acyl-CoA.

Reactions:
1. NADH + Dihydroxyacetone phosphate + Hydrogen Ion => NAD + Glycerol 3-phosphate; catalysed by Glycerol-3-phosphate dehydrogenase [NAD(+)], cytoplasmic (GPD1)
2. Isodocosanoyl-CoA + Glycerol 3-phosphate => Coenzyme A + LPA(i-22:0/0:0); catalysed by Glycerol-3-phosphate acyltransferase 1, mitochondrial (GPAM)
3. LPA(i-22:0/0:0) + Palmityl-CoA => Coenzyme A + PA(i-22:0/16:0); catalysed by 1-acyl-sn-glycerol-3-phosphate acyltransferase alpha (AGPAT1)
4. Water + PA(i-22:0/16:0) => DG(i-22:0/16:0/0:0) + Phosphate; catalysed by Phosphatidate phosphatase LPIN1 (LPIN1)
5. DG(i-22:0/16:0/0:0) + Heneicosanoyl-CoA => Coenzyme A + TG(i-22:0/16:0/21:0); catalysed by Diacylglycerol O-acyltransferase 1 (DGAT1)

Linked pathways:
Glycolysis via Dihydroxyacetone phosphate

Proteins:
Glycerol-3-phosphate acyltransferase 1, mitochondrial (GPAM, Q9HCL2); Glycerol-3-phosphate dehydrogenase [NAD(+)], cytoplasmic (GPD1, P21695); 1-acyl-sn-glycerol-3-phosphate acyltransferase alpha (AGPAT1, Q99943); Diacylglycerol O-acyltransferase 1 (DGAT1, O75907); Phosphatidate phosphatase LPIN1 (LPIN1, Q14693)

Metabolites:
Coenzyme A; DG(i-22:0/16:0/0:0); Dihydroxyacetone phosphate; Glycerol 3-phosphate; Heneicosanoyl-CoA; Hydrogen Ion; Isodocosanoyl-CoA; LPA(i-22:0/0:0); NAD; NADH; PA(i-22:0/16:0); Palmityl-CoA; Phosphate; TG(i-22:0/16:0/21:0); Water

References:
PMID 18238778, PMID 21873652, PMID 16214399, PMID 8944226, PMID 24549054, PMID 7772607, PMID 14702039, PMID 17974005